A KEGG organism pathway
Organism: Sporomusa carbonis (Prokaryotes > Bacteria > other Bacillota > Sporomusa) (part 2 of 2)
Genes are placed on KEGG's reference pathway by orthology. The organism may not use every step.

Further reactions:
- D-Fructose 6-phosphate <=> D-Mannose 6-phosphate. D-Mannose 6-phosphate <=> D-Fructose 6-phosphate (R00772, EC 5.3.1.8). Catalysed by mannose-1-phosphate guanylyltransferase / mannose-6-phosphate isomerase: algA (SCACP_31820).
- D-Mannose 6-phosphate <=> D-Mannose 1-phosphate (R01818, EC 5.4.2.8). Catalysed by phosphomannomutase: algC_1 (SCACP_31810); phosphomannomutase / phosphoglucomutase: algC_2 (SCACP_37700).
- D-Mannose 1-phosphate <=> GDP-mannose. GTP + D-Mannose 1-phosphate <=> Diphosphate + GDP-mannose (R00885, EC 2.7.7.13). Catalysed by mannose-1-phosphate guanylyltransferase / mannose-6-phosphate isomerase: algA.
- Anthraniloyl-CoA <=> 2-Methylquinolin-4-ol. Anthraniloyl-CoA + 2 Malonyl-CoA <=> 2-Methylquinolin-4-ol + 3 CO2 + 3 CoA (R12049, EC 2.3.1.-). Catalysed by acyl carrier protein: SCACP_11770, acpP (SCACP_15620).
- Indoleglycerol phosphate <=> Indole. Indoleglycerol phosphate <=> Indole + D-Glyceraldehyde 3-phosphate (R02340, EC 4.2.1.20). Catalysed by tryptophan synthase alpha chain: trpA; tryptophan synthase beta chain: trpB.
- L-Methionine <=> S-Adenosyl-L-methionine. Orthophosphate + Diphosphate + S-Adenosyl-L-methionine <=> ATP + L-Methionine + H2O (R00177, EC 2.5.1.6). Catalysed by S-adenosylmethionine synthetase: metK (SCACP_18110).
- L-Ornithine <=> D-Ornithine (R00672, EC 5.1.1.12). Catalysed by ornithine racemase: orr (SCACP_09620).
- L-Arogenate <=> L-Phenylalanine. L-Arogenate <=> L-Phenylalanine + H2O + CO2 (R00691, EC 4.2.1.51). Catalysed by prephenate dehydratase: pheA.
- trans,trans-Farnesyl diphosphate <=> di-trans,poly-cis-Undecaprenyl diphosphate. trans,trans-Farnesyl diphosphate + 8 Isopentenyl diphosphate <=> di-trans,poly-cis-Undecaprenyl diphosphate + 8 Diphosphate (R06447, EC 2.5.1.31). Catalysed by undecaprenyl diphosphate synthase: uppS (SCACP_16490).
- Acyl-carrier protein + Malonyl-CoA <=> Malonyl-[acyl-carrier protein]. Malonyl-CoA + Acyl-carrier protein <=> CoA + Malonyl-[acyl-carrier protein] (R01626, EC 2.3.1.39). Catalysed by [acyl-carrier-protein] S-malonyltransferase: fabD (SCACP_15600).
- Acetyl-CoA <=> Malonyl-CoA. ATP + Acetyl-CoA + HCO3- <=> ADP + Orthophosphate + Malonyl-CoA (R00742, EC 6.4.1.2). Catalysed by acetyl-CoA carboxylase, biotin carboxylase subunit: accC_1 (SCACP_31010), accC_2 (SCACP_34880); acetyl-CoA carboxylase biotin carboxyl carrier protein: accB (SCACP_34910).
- Acetate <=> Acetyl-CoA. ATP + Acetate + CoA <=> AMP + Diphosphate + Acetyl-CoA (R00235, EC 6.2.1.1). Catalysed by acetyl-CoA synthetase: acsA (SCACP_09770).
- Malonyl-CoA <=> Dodecanoyl-[acyl-carrier protein]. Malonyl-CoA + Acetyl-CoA <=> Dodecanoyl-[acyl-carrier protein] (R11671). Catalysed by 3-oxoacyl-[acyl-carrier protein] reductase: fabG_1 (SCACP_00280), fabG_2 (SCACP_00470), fabG_3 (SCACP_00660), fabG_4 (SCACP_15610); [acyl-carrier-protein] S-malonyltransferase: fabD.
- Oxaloacetate <=> Phosphoenolpyruvate. ATP + Oxaloacetate <=> ADP + Phosphoenolpyruvate + CO2 (R00341, EC 4.1.1.49). Catalysed by phosphoenolpyruvate carboxykinase (ATP): pckA (SCACP_24160).
- Pyruvate <=> Phosphoenolpyruvate. ATP + Pyruvate <=> ADP + Phosphoenolpyruvate (R00200, EC 2.7.1.40). Catalysed by pyruvate kinase: pyk (SCACP_22400).
- Pyruvate <=> Acetyl-CoA. Pyruvate + CoA + NAD+ <=> Acetyl-CoA + CO2 + NADH + H+ (R00209, EC 1.2.1.104). Catalysed by dihydrolipoyl dehydrogenase: sthA, pdhD, lpd; pyruvate dehydrogenase E2 component (dihydrolipoyllysine-residue acetyltransferase): pdhC (SCACP_24370).
- Pyruvate <=> Acetyl-CoA. 2 Reduced ferredoxin + Acetyl-CoA + CO2 + 2 H+ <=> 2 Oxidized ferredoxin + Pyruvate + CoA (R01196, EC 1.2.7.1, 1.2.7.11). Catalysed by pyruvate ferredoxin oxidoreductase alpha subunit: porA (SCACP_34090); pyruvate ferredoxin oxidoreductase beta subunit: SCACP_34080; pyruvate ferredoxin oxidoreductase delta subunit: SCACP_10020, napF_3 (SCACP_34100); pyruvate ferredoxin oxidoreductase gamma subunit: padE_2 (SCACP_34110); 2-oxoglutarate/2-oxoacid ferredoxin oxidoreductase subunit alpha: korA_1 (SCACP_06410), padG (SCACP_12670), korA_2 (SCACP_14840), korA_3 (SCACP_17520); 2-oxoglutarate/2-oxoacid ferredoxin oxidoreductase subunit beta: SCACP_06420, korB_1 (SCACP_12680), SCACP_14850, korB_2 (SCACP_17510); pyruvate-ferredoxin/flavodoxin oxidoreductase: SCACP_04870, SCACP_11940, SCACP_33690.
- 4-Coumarate <=> 4-Hydroxystyrene. 4-Coumarate <=> 4-Hydroxystyrene + CO2 (R02952, EC 4.1.1.102). Catalysed by flavin prenyltransferase: shdB.
- (S)-4-Hydroxymandelate <=> 4-Hydroxyphenylglyoxylate. (S)-4-Hydroxymandelate + Oxygen <=> 4-Hydroxyphenylglyoxylate + Hydrogen peroxide (R06633, EC 1.1.3.46). Catalysed by 4-hydroxymandelate oxidase: lldD (SCACP_30970).
- L-Tyrosine <=> 3-(4-Hydroxyphenyl)pyruvate. L-Tyrosine + 2-Oxoglutarate <=> 3-(4-Hydroxyphenyl)pyruvate + L-Glutamate (R00734, EC 2.6.1.9). Catalysed by histidinol-phosphate aminotransferase: hisC_2, hisC_4.
- Dimethylallyl diphosphate <=> tRNA containing 6-isopentenyladenosine. Dimethylallyl diphosphate + tRNA adenine <=> Diphosphate + tRNA containing 6-isopentenyladenosine (R01122, EC 2.5.1.75). Catalysed by tRNA dimethylallyltransferase: miaA (SCACP_17120).
- Dimethylallyl diphosphate <=> 1-Hydroxy-2-methyl-2-butenyl 4-diphosphate. Dimethylallyl diphosphate + 2 Oxidized ferredoxin + H2O <=> 1-Hydroxy-2-methyl-2-butenyl 4-diphosphate + 2 Reduced ferredoxin + 2 H+ (R08210, EC 1.17.7.4). Catalysed by 4-hydroxy-3-methylbut-2-en-1-yl diphosphate reductase: ispH.
- Chorismate <=> 3-[(1-Carboxyvinyl)oxy]benzoate. Chorismate <=> 3-[(1-Carboxyvinyl)oxy]benzoate + H2O (R10666, EC 4.2.1.151). Catalysed by chorismate dehydratase: mqnA (SCACP_09470).
- 2-Oxoglutarate <=> Succinyl-CoA. 2 Reduced ferredoxin + Succinyl-CoA + CO2 + 2 H+ <=> 2 Oxidized ferredoxin + 2-Oxoglutarate + CoA (R01197, EC 1.2.7.11, 1.2.7.3). Catalysed by 2-oxoglutarate/2-oxoacid ferredoxin oxidoreductase subunit alpha: korA_1, padG, korA_2, korA_3; 2-oxoglutarate/2-oxoacid ferredoxin oxidoreductase subunit beta: SCACP_06420, korB_1, SCACP_14850, korB_2; 2-oxoglutarate ferredoxin oxidoreductase subunit delta: ndhI_1 (SCACP_12700), rsxB_3 (SCACP_14830), ndhI_2 (SCACP_17530); 2-oxoglutarate ferredoxin oxidoreductase subunit gamma: porC_1 (SCACP_06430), padE_1 (SCACP_14860), porC_3 (SCACP_17500).
- 2-Oxoglutarate <=> Succinyl-CoA. 2-Oxoglutarate + CoA + NAD+ <=> Succinyl-CoA + CO2 + NADH + H+ (R08549, EC 1.2.1.105). Catalysed by dihydrolipoyl dehydrogenase: sthA, pdhD, lpd.
- L-Glutamate <=> 2-Oxoglutarate. 2 L-Glutamate + NADP+ <=> L-Glutamine + 2-Oxoglutarate + NADPH + H+ (R00114, EC 1.4.1.13). Catalysed by glutamate synthase (NADPH) large chain: SCACP_41230; glutamate synthase (NADPH) small chain: gltD_1 (SCACP_02750), gltD_2 (SCACP_39160).
- L-Glutamate <=> L-Glutamyl 5-phosphate. ATP + L-Glutamate <=> ADP + L-Glutamyl 5-phosphate (R00239, EC 2.7.2.11). Catalysed by glutamate 5-kinase: proB (SCACP_13750).
- L-Glutamate <=> N-Acetyl-L-glutamate. Acetyl-CoA + L-Glutamate <=> CoA + N-Acetyl-L-glutamate (R00259, EC 2.3.1.1). Catalysed by amino-acid N-acetyltransferase: argA (SCACP_23060); glutamate N-acetyltransferase / amino-acid N-acetyltransferase: argJ (SCACP_04700); N-acetylglutamate synthase: ypeA (SCACP_24300).
- N-Acetyl-L-glutamate <=> N-Acetyl-L-glutamate 5-phosphate. ATP + N-Acetyl-L-glutamate <=> ADP + N-Acetyl-L-glutamate 5-phosphate (R02649, EC 2.7.2.8). Catalysed by acetylglutamate kinase: argB (SCACP_04710).
- Uroporphyrinogen I <=> Coproporphyrinogen I. Uroporphyrinogen I <=> Coproporphyrinogen I + 4 CO2 (R04972, EC 4.1.1.37). Catalysed by uroporphyrinogen decarboxylase: hemE_4, SCACP_28800.
- Protoporphyrin <=> Magnesium protoporphyrin. ATP + Protoporphyrin + Magnesium cation + H2O <=> ADP + Orthophosphate + Magnesium protoporphyrin + 2 H+ (R03877, EC 6.6.1.1). Catalysed by magnesium chelatase subunit D: SCACP_06130; magnesium chelatase subunit I: bchI (SCACP_06140).
- 3-Phospho-D-glycerate <=> 3-Phospho-D-glyceroyl phosphate. ATP + 3-Phospho-D-glycerate <=> ADP + 3-Phospho-D-glyceroyl phosphate (R01512, EC 2.7.2.3). Catalysed by phosphoglycerate kinase: pgk (SCACP_30780).
- 3-Phospho-D-glycerate <=> 3-Phosphonooxypyruvate. 3-Phospho-D-glycerate + NAD+ <=> 3-Phosphonooxypyruvate + NADH + H+ (R01513, EC 1.1.1.95). Catalysed by D-3-phosphoglycerate dehydrogenase / 2-oxoglutarate reductase: serA_1 (SCACP_35950), SCACP_36520, serA_2 (SCACP_39000).
- L-Serine <=> Pyruvate. L-Serine <=> Pyruvate + Ammonia (R00220, EC 4.3.1.17, 4.3.1.19). Catalysed by L-serine dehydratase: sdhB_2 (SCACP_14080), sdhA_2 (SCACP_14090); threonine dehydratase: tdcB_1 (SCACP_02570), tdcB_2 (SCACP_33980).
- L-Serine <=> O-Phospho-L-serine. O-Phospho-L-serine + H2O <=> L-Serine + Orthophosphate (R00582, EC 3.1.3.3). Catalysed by phosphoserine phosphatase: pspA (SCACP_15030).
- O-Phospho-L-serine <=> 3-Phosphonooxypyruvate. O-Phospho-L-serine + 2-Oxoglutarate <=> 3-Phosphonooxypyruvate + L-Glutamate (R04173, EC 2.6.1.52). Catalysed by phosphoserine aminotransferase: serC (SCACP_39010).
- L-Cystathionine <=> L-Cysteine. L-Cystathionine + H2O <=> L-Cysteine + Ammonia + 2-Oxobutanoate (R01001, EC 4.4.1.1). Catalysed by cystathionine gamma-lyase / homocysteine desulfhydrase: mccB_1 (SCACP_12010).
- L-Homocysteine <=> L-Methionine. 5-Methyltetrahydrofolate + L-Homocysteine <=> Tetrahydrofolate + L-Methionine (R00946, EC 2.1.1.13). Catalysed by 5-methyltetrahydrofolate--homocysteine methyltransferase: acsE_1 (SCACP_08290), acsE_3 (SCACP_27110), acsE_4 (SCACP_28840), acsE_5 (SCACP_29640), acsE_6 (SCACP_31980), metH_10 (SCACP_41380).
- 2-(2'-Methylthio)ethylmalic acid <=> 3-(2'-Methylthio)ethylmalic acid (R08620, EC 4.2.1.170). Catalysed by 3-isopropylmalate/(R)-2-methylmalate dehydratase large subunit: hacA, leuC_1, dmdA.
- 2-Oxo-5-methylthiopentanoic acid <=> Homomethionine. 2-Oxo-5-methylthiopentanoic acid + L-Amino acid <=> Homomethionine + 2-Oxo acid (R08622, EC 2.6.1.-). Catalysed by branched-chain amino acid aminotransferase: ilvK, ilvE.
- D-Glycerate <=> 2-Phospho-D-glycerate. D-Glycerate + ATP <=> 2-Phospho-D-glycerate + ADP (R08572, EC 2.7.1.165). Catalysed by glycerate 2-kinase: glxK (SCACP_05530).
- 2-Phospho-D-glycerate <=> Phosphoenolpyruvate. 2-Phospho-D-glycerate <=> Phosphoenolpyruvate + H2O (R00658, EC 4.2.1.11). Catalysed by enolase 1/2/3: eno (SCACP_30750).
- 2-Phospho-D-glycerate <=> 3-Phospho-D-glycerate (R01518, EC 5.4.2.12). Catalysed by 2,3-bisphosphoglycerate-independent phosphoglycerate mutase: gpmI_2 (SCACP_30760).
- Ammonia <=> L-Glutamine. L-Glutamine + H2O <=> L-Glutamate + Ammonia (R00256, EC 6.3.5.5). Catalysed by carbamoyl-phosphate synthase large subunit: carB; carbamoyl-phosphate synthase small subunit: carA_5.
- L-Proline <=> (S)-1-Pyrroline-5-carboxylate. L-Proline + NAD+ <=> (S)-1-Pyrroline-5-carboxylate + NADH + H+ (R01248, EC 1.5.1.2). Catalysed by pyrroline-5-carboxylate reductase: proC (SCACP_18330).
- L-Proline <=> (S)-1-Pyrroline-5-carboxylate. L-Proline + NADP+ <=> (S)-1-Pyrroline-5-carboxylate + NADPH + H+ (R01251, EC 1.5.1.2). Catalysed by pyrroline-5-carboxylate reductase: proC.
- Links Glycerol and Glycerone. Glycerol + NAD+ <=> Glycerone + NADH + H+ (R01034, EC 1.1.1.6). Catalysed by glycerol dehydrogenase: dhaD (SCACP_11920).
- CDP-diacylglycerol <=> Phosphatidylserine. CDP-diacylglycerol + L-Serine <=> CMP + Phosphatidylserine (R01800, EC 2.7.8.8). Catalysed by CDP-diacylglycerol---serine O-phosphatidyltransferase: SCACP_17690.
- Phosphatidylserine <=> Phosphatidylethanolamine. Phosphatidylserine <=> Phosphatidylethanolamine + CO2 (R02055, EC 4.1.1.65). Catalysed by phosphatidylserine decarboxylase: psd (SCACP_17700).
- Phosphatidate <=> CDP-diacylglycerol. CTP + Phosphatidate <=> Diphosphate + CDP-diacylglycerol (R01799, EC 2.7.7.41). Catalysed by phosphatidate cytidylyltransferase: SCACP_16500.
- Phosphatidate <=> 1-Acyl-sn-glycerol 3-phosphate. Phosphatidate + CoA <=> 1-Acyl-sn-glycerol 3-phosphate + Acyl-CoA (R02241, EC 2.3.1.51). Catalysed by 1-acyl-sn-glycerol-3-phosphate acyltransferase: plsC (SCACP_18780).
- Phosphatidylcholine <=> 1,2-Diacyl-sn-glycerol. Phosphatidylcholine + H2O <=> 1,2-Diacyl-sn-glycerol + Choline phosphate (R01312, EC 3.1.4.3). Catalysed by phospholipase C: SCACP_03310.
- Phosphatidylethanolamine <=> 1,2-Diacyl-sn-glycerol. Phosphatidylethanolamine + H2O <=> 1,2-Diacyl-sn-glycerol + Ethanolamine phosphate (R02052, EC 3.1.4.3). Catalysed by phospholipase C: SCACP_03310.
- ADP <=> ATP. ATP + NDP <=> ADP + Nucleoside triphosphate (R00331, EC 2.7.4.6). Catalysed by nucleoside-diphosphate kinase: ndk (SCACP_18470).
- L-Glutamate 5-semialdehyde <=> L-Glutamyl 5-phosphate. L-Glutamate 5-semialdehyde + Orthophosphate + NADP+ <=> L-Glutamyl 5-phosphate + NADPH + H+ (R03313, EC 1.2.1.41). Catalysed by glutamate-5-semialdehyde dehydrogenase: proA (SCACP_13760).
- N-Acetyl-L-glutamate 5-semialdehyde <=> N-Acetyl-L-glutamate 5-phosphate. N-Acetyl-L-glutamate 5-semialdehyde + Orthophosphate + NADP+ <=> N-Acetyl-L-glutamate 5-phosphate + NADPH + H+ (R03443, EC 1.2.1.38). Catalysed by N-acetyl-gamma-glutamyl-phosphate reductase: argC (SCACP_04690).
- L-Ornithine <=> Putrescine. L-Ornithine <=> Putrescine + CO2 (R00670, EC 4.1.1.17). Catalysed by ornithine decarboxylase: ldc (SCACP_01830).
- S-Adenosylmethioninamine + Putrescine <=> Spermidine. S-Adenosylmethioninamine + Putrescine <=> 5'-Methylthioadenosine + Spermidine (R01920, EC 2.5.1.16). Catalysed by spermidine synthase: speE (SCACP_10660).
- sn-Glycerol 3-phosphate <=> Glycerone phosphate. sn-Glycerol 3-phosphate + NAD+ <=> Glycerone phosphate + NADH + H+ (R00842, EC 1.1.1.94). Catalysed by glycerol-3-phosphate dehydrogenase (NAD(P)+): gpsA (SCACP_18660).
- sn-Glycerol 3-phosphate <=> Glycerone phosphate. sn-Glycerol 3-phosphate + NADP+ <=> Glycerone phosphate + NADPH + H+ (R00844, EC 1.1.1.94). Catalysed by glycerol-3-phosphate dehydrogenase (NAD(P)+): gpsA.
- sn-Glycerol 3-phosphate <=> 1-Acyl-sn-glycerol 3-phosphate. Acyl phosphate + sn-Glycerol 3-phosphate <=> 1-Acyl-sn-glycerol 3-phosphate + Orthophosphate (R12241, EC 2.3.1.275). Catalysed by acyl phosphate:glycerol-3-phosphate acyltransferase: plsY (SCACP_18670).
- D-Ribulose 5-phosphate <=> D-Xylulose 5-phosphate (R01529, EC 5.1.3.1). Catalysed by ribulose-phosphate 3-epimerase: rpe (SCACP_17950).
- D-Fructose 6-phosphate <=> D-Fructose 1,6-bisphosphate. ATP + D-Fructose 6-phosphate <=> ADP + D-Fructose 1,6-bisphosphate (R00756, EC 2.7.1.11). Catalysed by 6-phosphofructokinase 1: pfkA (SCACP_07110); ATP-dependent phosphofructokinase / diphosphate-dependent phosphofructokinase: pfp (SCACP_03990).
- D-Fructose 1,6-bisphosphate <=> Glycerone phosphate + D-Glyceraldehyde 3-phosphate (R01068, EC 4.1.2.13). Catalysed by fructose-bisphosphate aldolase, class II: kbaY (SCACP_20260), fba (SCACP_23440).
- D-Glyceraldehyde 3-phosphate <=> Glycerone phosphate (R01015, EC 5.3.1.1). Catalysed by triosephosphate isomerase (TIM): tpiA (SCACP_30770).
- D-Glyceraldehyde 3-phosphate <=> 3-Phospho-D-glyceroyl phosphate. D-Glyceraldehyde 3-phosphate + Orthophosphate + NAD+ <=> 3-Phospho-D-glyceroyl phosphate + NADH + H+ (R01061, EC 1.2.1.12). Catalysed by glyceraldehyde 3-phosphate dehydrogenase (phosphorylating): gap (SCACP_30790).
- D-Glyceraldehyde 3-phosphate + D-Fructose 6-phosphate <=> D-Erythrose 4-phosphate + D-Xylulose 5-phosphate. D-Fructose 6-phosphate + D-Glyceraldehyde 3-phosphate <=> D-Erythrose 4-phosphate + D-Xylulose 5-phosphate (R01067, EC 2.2.1.1). Catalysed by transketolase: aptB (SCACP_31100), aptA (SCACP_31110).
- D-Glyceraldehyde 3-phosphate + Sedoheptulose 7-phosphate <=> D-Xylulose 5-phosphate + D-Ribose 5-phosphate. Sedoheptulose 7-phosphate + D-Glyceraldehyde 3-phosphate <=> D-Ribose 5-phosphate + D-Xylulose 5-phosphate (R01641, EC 2.2.1.1). Catalysed by transketolase: aptB, aptA.
- D-Ribose 5-phosphate <=> 5-Phospho-alpha-D-ribose 1-diphosphate. ATP + D-Ribose 5-phosphate <=> AMP + 5-Phospho-alpha-D-ribose 1-diphosphate (R01049, EC 2.7.6.1). Catalysed by ribose-phosphate pyrophosphokinase: prs (SCACP_02590).
- D-Ribose 5-phosphate <=> D-Ribulose 5-phosphate (R01056, EC 5.3.1.6). Catalysed by ribose 5-phosphate isomerase B: ywlF (SCACP_33160).
- D-Glyceraldehyde 3-phosphate + Sedoheptulose 7-phosphate <=> D-Erythrose 4-phosphate + D-Fructose 6-phosphate. Sedoheptulose 7-phosphate + D-Glyceraldehyde 3-phosphate <=> D-Erythrose 4-phosphate + D-Fructose 6-phosphate (R08575, EC 2.2.1.2). Catalysed by transaldolase: tal (SCACP_03120).
- D-Fructose 6-phosphate <=> D-Fructose 1,6-bisphosphate. D-Fructose 1,6-bisphosphate + H2O <=> D-Fructose 6-phosphate + Orthophosphate (R00762, EC 3.1.3.11). Catalysed by fructose-1,6-bisphosphatase II: glpX (SCACP_03130).
- D-Fructose 6-phosphate <=> D-Fructose 1,6-bisphosphate. Diphosphate + D-Fructose 6-phosphate <=> Orthophosphate + D-Fructose 1,6-bisphosphate (R00764, EC 2.7.1.90). Catalysed by ATP-dependent phosphofructokinase / diphosphate-dependent phosphofructokinase: pfp.
- L-2-Aminoadipate <=> 2-Oxoadipate. L-2-Aminoadipate + 2-Oxoglutarate <=> 2-Oxoadipate + L-Glutamate (R01939, EC 2.6.1.39). Catalysed by 2-aminoadipate transaminase: hisC_1.
- 2-Oxoadipate <=> Glutaryl-CoA. 2-Oxoadipate + CoA + NAD+ <=> Glutaryl-CoA + CO2 + NADH + H+ (R01933, EC 1.2.1.-). Catalysed by dihydrolipoyl dehydrogenase: sthA, pdhD, lpd.
- Indole <=> L-Tryptophan. L-Serine + Indole <=> L-Tryptophan + H2O (R00674, EC 4.2.1.20). Catalysed by tryptophan synthase alpha chain: trpA; tryptophan synthase beta chain: trpB.
- S-Adenosyl-L-methionine <=> S-Adenosylmethioninamine. S-Adenosyl-L-methionine + H+ <=> S-Adenosylmethioninamine + CO2 (R00178, EC 4.1.1.50). Catalysed by S-adenosylmethionine decarboxylase: speD (SCACP_02970), speH (SCACP_03730).
- L-Arginine <=> Agmatine. L-Arginine <=> Agmatine + CO2 (R00566, EC 4.1.1.19). Catalysed by arginine decarboxylase: speA (SCACP_02220).
- Prephenate <=> 3-(4-Hydroxyphenyl)pyruvate. Prephenate + NAD+ <=> 3-(4-Hydroxyphenyl)pyruvate + CO2 + NADH + H+ (R01728, EC 1.3.1.12). Catalysed by prephenate dehydrogenase: tyrC (SCACP_22870).
- Isocitrate <=> 2-Oxoglutarate. Isocitrate + NAD+ <=> 2-Oxoglutarate + CO2 + NADH + H+ (R00709, EC 1.1.1.41). Catalysed by isocitrate dehydrogenase (NAD+): icd (SCACP_29400).
- (S)-Malate <=> Fumarate. (S)-Malate <=> Fumarate + H2O (R01082, EC 4.2.1.2). Catalysed by fumarate hydratase subunit alpha: ttdA_1 (SCACP_07510), ttdA_2 (SCACP_11240); fumarate hydratase subunit beta: fumB_1 (SCACP_07500), fumB_2 (SCACP_11250).
- D-Glucose 1-phosphate <=> alpha-D-Glucose 6-phosphate (R00959, EC 5.4.2.2). Catalysed by phosphoglucomutase: pgm (SCACP_33970); phosphomannomutase / phosphoglucomutase: algC_2.
- alpha-D-Glucose 6-phosphate <=> beta-D-Glucose 6-phosphate (R02739, EC 5.3.1.9). Catalysed by glucose-6-phosphate isomerase: pgi (SCACP_31790).
- alpha-D-Glucose 6-phosphate <=> beta-D-Fructose 6-phosphate (R02740, EC 5.3.1.9). Catalysed by glucose-6-phosphate isomerase: pgi.
- alpha-D-Glucose 6-phosphate <=> D-Fructose 6-phosphate (R13199, EC 5.3.1.9). Catalysed by glucose-6-phosphate isomerase: pgi.
- D-Glucose 1-phosphate <=> D-Glucose 6-phosphate (R08639, EC 5.4.2.2). Catalysed by phosphoglucomutase: pgm; phosphomannomutase / phosphoglucomutase: algC_2.
- D-Glucose 6-phosphate <=> D-Glucose. ATP + D-Glucose <=> ADP + D-Glucose 6-phosphate (R00299, EC 2.7.1.1). Catalysed by hexokinase: SCACP_28740.
- D-Gluconic acid <=> 6-Phospho-D-gluconate. ATP + D-Gluconic acid <=> ADP + 6-Phospho-D-gluconate (R01737, EC 2.7.1.12). Catalysed by gluconokinase: xylB (SCACP_35260).
- D-Glucose 6-phosphate <=> D-Fructose 6-phosphate (R00771, EC 5.3.1.9). Catalysed by glucose-6-phosphate isomerase: pgi.
- Starch <=> D-Glucose 1-phosphate. Starch + Orthophosphate <=> Amylose + D-Glucose 1-phosphate (R02111, EC 2.4.1.1). Catalysed by glycogen phosphorylase: glgP_1 (SCACP_01590), glgP_2 (SCACP_33400).
- Starch <=> Maltose + Dextrin. Starch <=> Dextrin + Maltose (R02112, EC 3.2.1.1). Catalysed by maltose alpha-D-glucosyltransferase / alpha-amylase: SCACP_09550.
- Maltodextrin <=> Maltose. Maltodextrin + H2O <=> Maltose (R11262, EC 3.2.1.1). Catalysed by maltose alpha-D-glucosyltransferase / alpha-amylase: SCACP_09550.
- L-Homoserine <=> O-Succinyl-L-homoserine. Succinyl-CoA + L-Homoserine <=> CoA + O-Succinyl-L-homoserine (R01777, EC 2.3.1.46). Catalysed by homoserine O-acetyltransferase/O-succinyltransferase: metXA (SCACP_07360); homoserine O-succinyltransferase/O-acetyltransferase: metAA (SCACP_10100).
- O-Succinyl-L-homoserine <=> Succinate + L-Cystathionine. O-Succinyl-L-homoserine + L-Cysteine <=> L-Cystathionine + Succinate (R03260, EC 2.5.1.48). Catalysed by cystathionine gamma-synthase: mccB_2 (SCACP_23760).
- Succinate <=> Fumarate. Quinone + Succinate <=> Hydroquinone + Fumarate (R02164, EC 1.3.5.1). Catalysed by succinate dehydrogenase iron-sulfur subunit: sdhB_1 (SCACP_07480); succinate dehydrogenase cytochrome b subunit: sdhE_1 (SCACP_07470).
- Succinate <=> Succinyl-CoA. Succinyl-CoA + Acetate <=> Acetyl-CoA + Succinate (R10343, EC 2.8.3.18). Catalysed by succinyl-CoA:acetate CoA-transferase: cat1 (SCACP_13270).
- L-Threonine <=> 2-Oxobutanoate. L-Threonine <=> 2-Oxobutanoate + Ammonia (R00996, EC 4.3.1.19). Catalysed by threonine dehydratase: tdcB_1, tdcB_2.
- Aminofructose 6-phosphate <=> Iminoerythrose 4-phosphate. Aminofructose 6-phosphate + D-Ribose 5-phosphate <=> Iminoerythrose 4-phosphate + Sedoheptulose 7-phosphate (R06590, EC 2.2.1.1). Catalysed by transketolase: aptB, aptA.
- AMP <=> ADP. ATP + AMP <=> 2 ADP (R00127, EC 2.7.4.3). Catalysed by adenylate kinase: adk (SCACP_04470).
- IMP <=> 1-(5'-Phosphoribosyl)-5-formamido-4-imidazolecarboxamide. IMP + H2O <=> 1-(5'-Phosphoribosyl)-5-formamido-4-imidazolecarboxamide (R01127, EC 3.5.4.10). Catalysed by phosphoribosylaminoimidazolecarboxamide formyltransferase / IMP cyclohydrolase: purH (SCACP_10580).
- IMP <=> Xanthosine 5'-phosphate. IMP + NAD+ + H2O <=> Xanthosine 5'-phosphate + NADH + H+ (R01130, EC 1.1.1.205). Catalysed by IMP dehydrogenase: guaB (SCACP_17740).
- Xanthosine 5'-phosphate <=> Xanthine. Xanthosine 5'-phosphate + Diphosphate <=> Xanthine + 5-Phospho-alpha-D-ribose 1-diphosphate (R02142, EC 2.4.2.22, 2.4.2.8). Catalysed by hypoxanthine phosphoribosyltransferase: hpt (SCACP_03490); xanthine phosphoribosyltransferase: xpt (SCACP_34840).
- Xanthosine 5'-phosphate <=> Xanthosine. Xanthosine 5'-phosphate + H2O <=> Xanthosine + Orthophosphate (R02719, EC 3.1.3.5). Catalysed by 5'-nucleotidase: SCACP_10410; 5'/3'-nucleotidase: surE (SCACP_17650).
- Sulfate <=> Adenylyl sulfate. ATP + Sulfate <=> Diphosphate + Adenylyl sulfate (R00529, EC 2.7.7.4). Catalysed by sulfate adenylyltransferase subunit 1: cysN (SCACP_28440); sulfate adenylyltransferase subunit 2: cysD (SCACP_28450).
- L-Asparagine <=> L-Aspartate. ATP + L-Aspartate + L-Glutamine + H2O <=> AMP + Diphosphate + L-Asparagine + L-Glutamate (R00578, EC 6.3.5.4). Catalysed by asparagine synthase (glutamine-hydrolysing): asnO (SCACP_07150).
- N-Acetylornithine <=> L-Ornithine. N-Acetylornithine + H2O <=> Acetate + L-Ornithine (R00669, EC 3.5.1.16). Catalysed by acetylornithine deacetylase: ylmB (SCACP_08610).
- 5-Phosphoribosylamine <=> 5-Phospho-alpha-D-ribose 1-diphosphate. 5-Phosphoribosylamine + Diphosphate + L-Glutamate <=> L-Glutamine + 5-Phospho-alpha-D-ribose 1-diphosphate + H2O (R01072, EC 2.4.2.14). Catalysed by amidophosphoribosyltransferase: purF (SCACP_10550).
- L-Leucine <=> 4-Methyl-2-oxopentanoate. L-Leucine + 2-Oxoglutarate <=> 4-Methyl-2-oxopentanoate + L-Glutamate (R01090, EC 2.6.1.42). Catalysed by branched-chain amino acid aminotransferase: ilvK, ilvE.
- Butanoyl-CoA <=> Crotonoyl-CoA. Butanoyl-CoA + FAD <=> FADH2 + Crotonoyl-CoA (R01175, EC 1.3.8.1). Catalysed by butyryl-CoA dehydrogenase: SCACP_00240, SCACP_33740, SCACP_35620.
- beta-D-Glucose <=> beta-D-Glucose 6-phosphate. ATP + beta-D-Glucose <=> ADP + beta-D-Glucose 6-phosphate (R01600, EC 2.7.1.1). Catalysed by hexokinase: SCACP_28740.
- Apo-[acyl-carrier protein] <=> Acyl-carrier protein. CoA + Apo-[acyl-carrier protein] <=> Adenosine 3',5'-bisphosphate + Acyl-carrier protein (R01625, EC 2.7.8.7). Catalysed by holo-[acyl-carrier protein] synthase: acpS (SCACP_09260).
- alpha-D-Glucose <=> alpha-D-Glucose 6-phosphate. ATP + alpha-D-Glucose <=> ADP + alpha-D-Glucose 6-phosphate (R01786, EC 2.7.1.1). Catalysed by hexokinase: SCACP_28740.
- N-Acetylornithine <=> N-Acetyl-L-glutamate 5-semialdehyde. N-Acetylornithine + 2-Oxoglutarate <=> N-Acetyl-L-glutamate 5-semialdehyde + L-Glutamate (R02283, EC 2.6.1.11). Catalysed by acetylornithine/N-succinyldiaminopimelate aminotransferase: argD_1 (SCACP_04720).
- (S)-3-Hydroxybutanoyl-CoA <=> Crotonoyl-CoA. (S)-3-Hydroxybutanoyl-CoA <=> Crotonoyl-CoA + H2O (R03026, EC 4.2.1.150). Catalysed by short-chain-enoyl-CoA hydratase: crt_1 (SCACP_05110), crt_2 (SCACP_35540).
- (S)-2-Methylbutanoyl-CoA <=> 2-Methylbut-2-enoyl-CoA. (S)-2-Methylbutanoyl-CoA + Acceptor <=> 2-Methylbut-2-enoyl-CoA + Reduced acceptor (R03172, EC 1.3.8.1). Catalysed by butyryl-CoA dehydrogenase: SCACP_00240, SCACP_33740, SCACP_35620.
- 5-Phosphoribosylamine <=> 5'-Phosphoribosylglycinamide. ATP + 5-Phosphoribosylamine + Glycine <=> ADP + Orthophosphate + 5'-Phosphoribosylglycinamide (R04144, EC 6.3.4.13). Catalysed by phosphoribosylamine---glycine ligase: purD (SCACP_27370).
- 5'-Phosphoribosylglycinamide <=> 5'-Phosphoribosyl-N-formylglycinamide. 10-Formyltetrahydrofolate + 5'-Phosphoribosylglycinamide <=> Tetrahydrofolate + 5'-Phosphoribosyl-N-formylglycinamide (R04325, EC 2.1.2.2). Catalysed by phosphoribosylglycinamide formyltransferase 1: purN (SCACP_10570).
- 5'-Phosphoribosyl-N-formylglycinamide <=> 2-(Formamido)-N1-(5'-phosphoribosyl)acetamidine. ATP + 5'-Phosphoribosyl-N-formylglycinamide + L-Glutamine + H2O <=> ADP + Orthophosphate + 2-(Formamido)-N1-(5'-phosphoribosyl)acetamidine + L-Glutamate (R04463, EC 6.3.5.3). Catalysed by phosphoribosylformylglycinamidine synthase: purL (SCACP_02920).
- 2-(Formamido)-N1-(5'-phosphoribosyl)acetamidine <=> Aminoimidazole ribotide. ATP + 2-(Formamido)-N1-(5'-phosphoribosyl)acetamidine <=> ADP + Orthophosphate + Aminoimidazole ribotide (R04208, EC 6.3.3.1). Catalysed by phosphoribosylformylglycinamidine cyclo-ligase: purM (SCACP_10560).
- 5-Carboxyamino-1-(5-phospho-D-ribosyl)imidazole <=> 1-(5-Phospho-D-ribosyl)-5-amino-4-imidazolecarboxylate (R07405, EC 5.4.99.18). Catalysed by 5-(carboxyamino)imidazole ribonucleotide mutase: purE (SCACP_10530).
- 1-(5-Phospho-D-ribosyl)-5-amino-4-imidazolecarboxylate <=> 1-(5'-Phosphoribosyl)-5-amino-4-(N-succinocarboxamide)-imidazole. ATP + 1-(5-Phospho-D-ribosyl)-5-amino-4-imidazolecarboxylate + L-Aspartate <=> ADP + Orthophosphate + 1-(5'-Phosphoribosyl)-5-amino-4-(N-succinocarboxamide)-imidazole (R04591, EC 6.3.2.6). Catalysed by phosphoribosylaminoimidazole-succinocarboxamide synthase: purC (SCACP_10540).
- 1-(5'-Phosphoribosyl)-5-amino-4-(N-succinocarboxamide)-imidazole <=> 1-(5'-Phosphoribosyl)-5-amino-4-imidazolecarboxamide. 1-(5'-Phosphoribosyl)-5-amino-4-(N-succinocarboxamide)-imidazole <=> Fumarate + 1-(5'-Phosphoribosyl)-5-amino-4-imidazolecarboxamide (R04559, EC 4.3.2.2). Catalysed by adenylosuccinate lyase: purB (SCACP_40920).
- 1-(5'-Phosphoribosyl)-5-amino-4-imidazolecarboxamide <=> 1-(5'-Phosphoribosyl)-5-formamido-4-imidazolecarboxamide. 10-Formyltetrahydrofolate + 1-(5'-Phosphoribosyl)-5-amino-4-imidazolecarboxamide <=> Tetrahydrofolate + 1-(5'-Phosphoribosyl)-5-formamido-4-imidazolecarboxamide (R04560, EC 2.1.2.3). Catalysed by phosphoribosylaminoimidazolecarboxamide formyltransferase / IMP cyclohydrolase: purH.
- UDP-glucose <=> D-Glucose 1-phosphate. UTP + D-Glucose 1-phosphate <=> Diphosphate + UDP-glucose (R00289, EC 2.7.7.9). Catalysed by UTP--glucose-1-phosphate uridylyltransferase: gtaB (SCACP_31800).
- D-Fructose <=> D-Fructose 6-phosphate. ATP + D-Fructose <=> ADP + D-Fructose 6-phosphate (R00760, EC 2.7.1.1). Catalysed by hexokinase: SCACP_28740.
- UDP-glucose <=> alpha,alpha'-Trehalose 6-phosphate. UDP-glucose + alpha-D-Glucose 6-phosphate <=> UDP + alpha,alpha'-Trehalose 6-phosphate (R02737, EC 2.4.1.15). Catalysed by trehalose 6-phosphate synthase/phosphatase: SCACP_09560.
- alpha,alpha'-Trehalose 6-phosphate <=> alpha,alpha-Trehalose. alpha,alpha'-Trehalose 6-phosphate + H2O <=> alpha,alpha-Trehalose + Orthophosphate (R02778, EC 3.1.3.12). Catalysed by trehalose 6-phosphate synthase/phosphatase: SCACP_09560.
- Enzyme N6-(dihydrolipoyl)lysine + NAD+ <=> Enzyme N6-(lipoyl)lysine + NADH + H+ (R07618, EC 1.8.1.4). Catalysed by dihydrolipoyl dehydrogenase: sthA, pdhD, lpd.

Other genes on the map:
- ppdK (SCACP_09490): (GenBank) Pyruvate, phosphate dikinase [K01006; EC 2.7.9.1]
- plsX (SCACP_15570): (GenBank) Phosphate acyltransferase [K03621; EC 2.3.1.274]

This pathway is Biosynthesis of secondary metabolites - Sporomusa carbonis.
KEGG pathway scao01110

Modules complete in this genome:
- Lysine biosynthesis, DAP aminotransferase pathway, aspartate => lysine (M00527)
- Valine/isoleucine biosynthesis, pyruvate => valine / 2-oxobutanoate => isoleucine (M00019)
- Cysteine biosynthesis, serine => cysteine (M00021)
- Shikimate pathway, phosphoenolpyruvate + erythrose-4P => chorismate (M00022)
- Tryptophan biosynthesis, chorismate => tryptophan (M00023)
- C10-C20 isoprenoid biosynthesis, bacteria (M00364)
- Histidine biosynthesis, PRPP => histidine (M00026)
- Threonine biosynthesis, aspartate => homoserine => threonine (M00018)
- C5 isoprenoid biosynthesis, non-mevalonate pathway (M00096)
- Leucine biosynthesis, 2-oxoisovalerate => 2-oxoisocaproate (M00432)
- Heme biosynthesis, archaea, siroheme => heme (M00847)
- dTDP-L-Rha biosynthesis, Glc-1P => dTDP-L-Rha (M00793)
